One subsystem of Polaromonas sp. JS666 (ModelSEED/ProjectNotebooks), a genome-scale metabolic model of Polaromonas sp. JS666: 48 reactions and 40 genes.
The model file names no subsystems; reactions are grouped by the subsystem or pathway that their identifiers have in BiGG, VMH, KEGG or MetaCyc, so a group may be only a fragment of its pathway.

1. 5-Phosphoribosylamine:pyrophosphate phosphoribosyltransferase, EC 2.4.2.14
   L-Glutamine + H2O + PRPP → PPi + 5-Phosphoribosylamine + L-Glutamate  (cytosol)
   Genes: peg_200

2. 5-Phospho-D-ribosylamine:glycine ligase (ADP-forming), EC 6.3.4.13
   5-Phosphoribosylamine + ATP + Glycine → GAR + H+ + Phosphate + ADP  (cytosol)
   Genes: peg_2638

3. 10-Formyltetrahydrofolate:5'-phosphoribosylglycinamide, EC 2.1.2.2
   GAR + 10-Formyltetrahydrofolate ⇌ H+ + N-Formyl-GAR + Tetrahydrofolate  (cytosol)
   Genes: peg_1493

4. 10-Formyltetrahydrofolate:5'-phosphoribosyl-5-amino-4-, EC 2.1.2.3
   10-Formyltetrahydrofolate + AICAR ⇌ FAICAR + Tetrahydrofolate  (cytosol)
   Genes: peg_3271

5. IMP 1,2-hydrolase (decyclizing), EC 2.1.2.3, 3.5.4.10
   H2O + IMP ⇌ FAICAR  (cytosol)
   Genes: peg_3271

6. 5'-Phosphoribosylformylglycinamide:L-glutamine amido-ligase, EC 6.3.5.3
   L-Glutamine + H2O + N-Formyl-GAR + ATP → H+ + 5'-Phosphoribosylformylglycinamidine + Phosphate + ADP + L-Glutamate  (cytosol)
   Genes: peg_299

7. 2-(Formamido)-N1-(5-phosphoribosyl)acetamidine cyclo-ligase, EC 6.3.3.1
   5'-Phosphoribosylformylglycinamidine + ATP ⇌ H+ + Phosphate + ADP + AIR  (cytosol)
   Genes: peg_2424

8. ATP:GTP 3'-pyrophosphotransferase, EC 2.7.6.5
   ATP + GTP ⇌ AMP + Guanosine 5'-triphosphate,3'-diphosphate  (cytosol)
   Genes: peg_1927 or peg_421

9. Ureidoglycolate amidohydrolase (decarboxylating), EC 3.5.1.116, 3.5.3.19
   2 H+ + H2O + Ureidoglycolate → Glyoxalate + CO2 + 2 NH3  (cytosol)
   Genes: peg_4389 or peg_1841

10. ATP:nucleoside-diphosphate phosphatransferase, EC 2.7.4.6
   IDP + ATP ⇌ ADP + ITP  (cytosol)
   Genes: peg_328

11. 1-(5-Phospho-D-ribosyl)-5-amino-4-imidazolecarboxylate carboxy-lyase, EC 4.1.1.21
   H+ + 5'-Phosphoribosyl-4-carboxy-5-aminoimidazole → CO2 + AIR  (cytosol)
   Genes: peg_5272 and peg_5271

12. ADPribose ribophosphohydrolase, EC 3.6.1.-, 3.6.1.13, 3.6.1.21
   ADPribose + H2O → ribose-5-phosphate + AMP  (cytosol)
   Genes: peg_1181

13. AMP phosphoribohydrolase, EC 3.2.2.4
   H2O + AMP ⇌ ribose-5-phosphate + Adenine  (cytosol)
   Genes: peg_507

14. 2'-Deoxyguanosine 5'-monophosphate phosphohydrolase, EC 3.1.3.5
   H2O + dGMP → H+ + Deoxyguanosine + Phosphate  (cytosol)
   Genes: peg_2134

15. dGTP triphosphohydrolase, EC 3.1.5.1
   dGTP + H2O ⇌ H+ + Deoxyguanosine + Triphosphate  (cytosol)
   Genes: peg_3146

16. Urea amidohydrolase, EC 3.5.1.5
   Urea + 2 H+ + H2O → CO2 + 2 NH3  (cytosol)
   Genes: peg_1907 and peg_1905 and peg_1908

17. Adenosine 5'-monophosphate phosphohydrolase, EC 3.1.3.5
   H2O + AMP → H+ + Adenosine + Phosphate  (cytosol)
   Genes: peg_2134

18. Adenosine aminohydrolase, EC 3.5.4.4
   H+ + Adenosine + H2O → Inosine + NH3  (cytosol)
   Genes: peg_1757

19. ATP:sulfate adenylyltransferase, EC 2.7.7.4
   H+ + Sulfate + ATP ⇌ PPi + APS  (cytosol)
   Genes: peg_3740 or peg_3741

20. Guanine aminohydrolase, EC 3.5.4.3
   Guanine + H+ + H2O → XAN + NH3  (cytosol)
   Genes: peg_1747

21. Xanthine:NAD+ oxidoreductase, EC 1.17.1.4
   NAD + H2O + HYXN ⇌ XAN + H+ + NADH  (cytosol)
   Genes: peg_1763 or peg_1762

22. xanthine:NAD+ oxidoreductase, EC 1.1.1.204, 1.17.1.4
   XAN + NAD + H2O ⇌ H+ + NADH + Urate  (cytosol)
   Genes: peg_1763 or peg_1762

23. Ribonucleotide reductase: GDP, EC 1.17.4.1
   trdrd + GDP → trdox + H2O + dGDP  (cytosol)
   Genes: peg_3297 or peg_3298

24. ATP:(d)GMP phosphotransferase, EC 2.7.4.12, 2.7.4.8
   dGMP + ATP ⇌ ADP + dGDP  (cytosol)
   Genes: peg_1923

25. ATP:nucleoside-diphosphate phosphatransferase, EC 2.7.4.6
   ATP + dGDP ⇌ dGTP + ADP  (cytosol)
   Genes: peg_328

26. Ribonucleotide reductase: ADP, EC 1.17.4.1
   trdrd + ADP → dADP + trdox + H2O  (cytosol)
   Genes: peg_3297 or peg_3298

27. ATP:nucleoside-diphosphate phosphatransferase, EC 2.7.4.6
   dADP + ATP ⇌ dATP + ADP  (cytosol)
   Genes: peg_328

28. ATP:AMP phosphotransferase, EC 2.7.4.11, 2.7.4.3
   ATP + dAMP ⇌ dADP + ADP  (cytosol)
   Genes: peg_5542

29. 2'-Deoxyadenosine 5'-monophosphate phosphohydrolase, EC 3.1.3.5
   H2O + dAMP → H+ + Phosphate + Deoxyadenosine  (cytosol)
   Genes: peg_2134

30. Deoxyadenosine aminohydrolase, EC 3.5.4.4
   H+ + H2O + Deoxyadenosine → Deoxyinosine + NH3  (cytosol)
   Genes: peg_1757

31. ATP:nucleoside-diphosphate phosphatransferase, EC 2.7.4.6
   ATP + GDP ⇌ GTP + ADP  (cytosol)
   Genes: peg_328

32. Guanosine-3',5'-bis(diphosphate) 3'-pyrophosphohydrolase, EC 3.1.7.2
   Guanosine 3',5'-bis(diphosphate) + H2O → PPi + GDP  (cytosol)
   Genes: peg_1927

33. 1-(5-Phosphoribosyl)-5-amino-4-carboxyimidazole:L-aspartate ligase, EC 6.3.2.6
   L-Aspartate + 5'-Phosphoribosyl-4-carboxy-5-aminoimidazole + ATP → 2 H+ + SAICAR + Phosphate + ADP  (cytosol)
   Genes: peg_5269

34. 1-(5'-Phosphoribosyl)-5-amino-4-(N-succinocarboxamide)-imidazole, EC 4.3.2.2
   SAICAR ⇌ AICAR + Fumarate  (cytosol)
   Genes: peg_5236 or peg_2749

35. N6-(1,2-Dicarboxyethyl)AMP AMP-lyase, EC 4.3.2.2
   Adenylosuccinate ⇌ AMP + Fumarate  (cytosol)
   Genes: peg_5236 or peg_2749

36. ATP phosphohydrolase (protein-secreting), EC 3.6.1.15, 3.6.1.3, 3.6.1.5
   H2O + ATP → H+ + Phosphate + ADP  (cytosol)
   Genes: none (spontaneous)

37. P1,P4-Bis(5'-nucleosyl)-tetraphosphate nucleotidebisphosphohydrolase, EC 3.6.1.41
   H2O + AppppA → 2 ADP  (cytosol)
   Genes: peg_1725

38. ATP:AMP phosphotransferase, EC 2.7.4.3
   ATP + AMP ⇌ 2 ADP  (cytosol)
   Genes: peg_5542

39. rxn04457
   H+ + 5-Hydroxy-2-oxo-4-ureido-2,5-dihydro-1H-imidazole-5-carboxylate → (R)-Allantoin + CO2  (cytosol)
   Genes: none (spontaneous)

40. rxn04456, EC 4.1.1.-
   H+ + 5-Hydroxy-2-oxo-4-ureido-2,5-dihydro-1H-imidazole-5-carboxylate → CO2 + (S)(+)-Allantoin_C4H6N4O3  (cytosol)
   Genes: none (spontaneous)

41. Guanosine 5'-monophosphate phosphohydrolase, EC 3.1.3.5
   GMP + H2O → H+ + Phosphate + Guanosine  (cytosol)
   Genes: peg_2134

42. Xanthosine-5'-phosphate:L-glutamine amido-ligase (AMP-forming), EC 6.3.5.2
   L-Glutamine + H2O + ATP + XMP → GMP + H+ + PPi + AMP + L-Glutamate  (cytosol)
   Genes: peg_3633

43. NADH:guanosine-5'-phosphate oxidoreductase(deaminating), EC 1.6.6.8, 1.7.1.7
   GMP + 2 H+ + NADPH → IMP + NADP + NH3  (cytosol)
   Genes: peg_4021

44. Inosine 5'-monophosphate phosphohydrolase, EC 3.1.3.5, 3.1.3.99
   H2O + IMP → H+ + Inosine + Phosphate  (cytosol)
   Genes: peg_2134

45. IMP:NAD+ oxidoreductase, EC 1.1.1.205
   NAD + H2O + IMP ⇌ H+ + NADH + XMP  (cytosol)
   Genes: peg_2452 or peg_2766 or peg_3634

46. Xanthosine 5'-phosphate phosphohydrolase, EC 3.1.3.5
   H2O + XMP → H+ + Xanthosine + Phosphate  (cytosol)
   Genes: peg_2134

47. IMP:L-aspartate ligase (GDP-forming), EC 6.3.4.4
   L-Aspartate + IMP + GTP → 2 H+ + Phosphate + Adenylosuccinate + GDP  (cytosol)
   Genes: peg_312

48. ATP:(d)GMP phosphotransferase, EC 2.7.4.8
   GMP + ATP ⇌ ADP + GDP  (cytosol)
   Genes: peg_1923

Subsystem: Purine metabolism